A KEGG organism pathway
Organism: Luteibacter aegosomatis (Prokaryotes > Bacteria > other Gammaproteobacteria > Luteibacter)
Derived from the reference map by orthology, which does not show that the pathway is active here.
Only part of this genome's gene assignments is listed here.

[Reactions]
  2-Hydroxymuconate semialdehyde => 2-Hydroxymuconate. 2-Hydroxymuconate semialdehyde + NAD+ + H2O <=> 2-Hydroxymuconate + NADH + H+ (R02762, EC 1.2.1.85). Catalysed by aminomuconate-semialdehyde/2-hydroxymuconate-6-semialdehyde dehydrogenase: L2Y94_07345.
  2-Hydroxy-5-methyl-cis,cis-muconic semialdehyde => 2-Hydroxy-5-methyl-cis,cis-muconate. 2-Hydroxy-5-methyl-cis,cis-muconic semialdehyde + NAD+ + H2O <=> 2-Hydroxy-5-methyl-cis,cis-muconate + NADH + H+ (R05353, EC 1.2.1.85). Catalysed by aminomuconate-semialdehyde/2-hydroxymuconate-6-semialdehyde dehydrogenase: L2Y94_07345.

The pathway described above: Degradation of aromatic compounds - Luteibacter aegosomatis
KEGG pathway laeg01220
Class: Pathway map
